protein O-mannosylation III (mammals, core M3) in an organism or community that the file does not name
Subsystem of Mada106 (Talon-Jost/SynCom), a genome-scale metabolic model of an organism or community that the file does not name. It holds 3 reactions and 2 genes.

1. GDPmannose:dolichyl-phosphate O-beta-D-mannosyltransferase (rxn05918_c0), EC 2.4.1.83
   GDP-mannose + Dolichyl phosphate ⇌ GDP + Dolichyl phosphate D-mannose  (cytosol)
   Genes: gnl_DSMZ_unitig_0_quiver_consensus_1597017_1596289
   KEGG R01009; MetaNetX MNXR106788

2. Dolichyl-phosphate-D-mannose:protein O-D-mannosyltransferase (rxn11590_c0), EC 2.4.1.109
   Dolichyl phosphate D-mannose + Protein serine ⇌ Dolichyl phosphate + O-D-Mannosylprotein  (cytosol)
   Genes: gnl_DSMZ_unitig_0_quiver_consensus_420695_419262
   KEGG R04072; MetaNetX MNXR108635

3. Dolichyl-phosphate-D-mannose:protein O-D-mannosyltransferase (rxn06575_c0), EC 2.4.1.109
   Dolichyl phosphate + O-D-Mannosylprotein → H+ + Dolichyl phosphate D-mannose + Protein  (cytosol)
   Genes: gnl_DSMZ_unitig_0_quiver_consensus_420695_419262